Biosynthesis of unsaturated fatty acids in Synechococcus elongatus (strain PCC 7942)
Subsystem of Path2Models BMID000000140884, a genome-scale metabolic model of Synechococcus elongatus (strain PCC 7942). It holds 8 reactions and 6 genes.
The model assigns no subsystems; reactions are grouped by the KEGG pathway of their KEGG reaction, so a group may be only a fragment of its pathway. Arrows are two-way because the pipeline did not curate directions.

1. R07765, EC 1.3.1.93
   H(+) + NADH(2-) + (2E)-Octadecenoyl-[acp] <=> Octadecanoyl-[acyl-carrier protein] + NAD(+)  (intracellular)
   Genes: Synpcc7942_0126

2. Acyl-[acyl-carrier-protein],hydrogen-donor:oxygen oxidoreductase, EC 1.14.19.2
   Oleoyl-[acyl-carrier protein] + 2 H2O + an oxidized electron acceptor <=> Octadecanoyl-[acyl-carrier protein] + AH2 + dioxygen  (intracellular)
   Genes: Synpcc7942_2561

3. steroyl-CoA,hydrogen-donor:oxygen oxidoreductase, EC 1.14.19.1
   2 H(+) + 2 ferrocytochrome b5 + stearoyl-CoA(4-) + dioxygen <=> 2 ferricytochrome b5 + 2 H2O + oleoyl-CoA(4-)  (intracellular)
   Genes: Synpcc7942_2561

4. R07764, EC 4.2.1.134
   H2O + (2E)-Octadecenoyl-[acp] <=> 3-Hydroxyoctadecanoyl-[acp]  (intracellular)
   Genes: Synpcc7942_0930

5. R07763, EC 1.1.1.100
   H(+) + 3-Oxostearoyl-[acp] + NADPH <=> 3-Hydroxyoctadecanoyl-[acp] + NADP(+)  (intracellular)
   Genes: Synpcc7942_0684

6. R07759, EC 1.1.1.-, 1.1.1.211, 1.1.1.330
   H(+) + 3-oxooctadecanoyl-CoA(4-) + NADPH <=> 3-hydroxyoctadecanoyl-CoA(4-) + NADP(+)  (intracellular)
   Genes: Synpcc7942_0684

7. R07762, EC 2.3.1.179, 2.3.1.199, 2.3.1.41
   CO(2) + 3-Oxostearoyl-[acp] + holo-[acyl-carrier protein] <=> carboxyacetyl-[acyl-carrier protein] + palmitoyl-[acyl-carrier protein]  (intracellular)
   Genes: Synpcc7942_0537

8. Palmitoyl-CoA hydrolase, EC 3.1.2.2, 3.1.2.22
   H2O + palmitoyl-CoA <=> H(+) + palmitate + CoA  (intracellular)
   Genes: Synpcc7942_0918